Unassigned in Sarcina nov ERR2221284
Subsystem of AGORA2 Sarcina nov ERR2221284, a genome-scale metabolic model of Sarcina nov ERR2221284, version 2.01. It holds 3 reactions and 3 genes.

reaction | equation | compartment | EC | gene rule | PMID
ATP:(R)-Glycerate 3-Phosphotransferase Ec:2.7.1.31 | ATP + D-glycerate → 3-Phospho-D-glycerate + ADP + H+ | cytosol | 2.7.1.31 | ERR2221284.contigs.RAST.CDS.525 or ERR2221284.contigs.RAST.CDS.2267 | -
Isocitrate:NADP+ Oxidoreductase (Decarboxylating) Ec:1.1.1.42 | Isocitrate + NADP+ ⇌ oxalatosuccinate(3-) + H+ + NADPH | cytosol | 1.1.1.42 | ERR2221284.contigs.RAST.CDS.2481 | -
Oxalosuccinate:NADP+ Oxidoreductase (Decarboxylating) Ec:1.1.1.42 | oxalatosuccinate(3-) + H+ → 2-Oxoglutarate + CO2 | cytosol | 1.1.1.42 | ERR2221284.contigs.RAST.CDS.2481 | -

Genes: ERR2221284.contigs.RAST.CDS.2481, ERR2221284.contigs.RAST.CDS.525, ERR2221284.contigs.RAST.CDS.2267